Cardiolipin Biosynthesis CL(14:0/a-15:0/i-20:0/i-24:0) (SMP0202696, PW204389)

Organism: Homo sapiens
Category: Metabolic

Reactions among these elements:
1. Dihydroxyacetone phosphate + NADH => Glycerol 3-phosphate + NAD; catalysed by Glycerol-3-phosphate dehydrogenase [NAD(+)], cytoplasmic (GPD1)
2. Tetradecanoyl-CoA  + Glycerol 3-phosphate => Coenzyme A + LysoPA(14:0/0:0); catalysed by Glycerol-3-phosphate acyltransferase (GPAM), glycerol-3-phosphate acyltransferase

Proteins:
Glycerol-3-phosphate dehydrogenase [NAD(+)], cytoplasmic (GPD1, P21695); 1-Acyl-sn-glycerol-3-phosphate acyltransferase epsilon (AGPAT5, Q9NUQ2); Phosphatidate cytidylyltransferase 2 (CDS2, O95674); CDP-diacylglycerol--glycerol-3-phosphate 3-phosphatidyltransferase, mitochondrial (PGS1, Q32NB8); Phosphatidylglycerophosphatase and protein-tyrosine phosphatase 1 (PTPMT1, Q8WUK0); Cardiolipin synthase (CRLS1, Q9UJA2); Glycerol-3-phosphate acyltransferase

Genes in the diagram:
GPAM

Metabolites:
Anteisopentadecanoyl-CoA; CDP-DG(i-20:0/i-24:0); Coenzyme A; Cytidine monophosphate; Cytidine triphosphate; Dihydroxyacetone phosphate; Glycerol 3-phosphate; Hydrogen Ion; LysoPA(14:0/0:0); NAD; NADH; PG(16:0/16:0); Phosphate; Pyrophosphate; Tetradecanoyl-CoA ; Water

Description:
Cardiolipin (CL) is an important component of the inner mitochondrial membrane where it constitutes about 20% of the total lipid composition. It is essential for the optimal function of numerous enzymes that are involved in mitochondrial energy metabolism (Wikipedia). Cardiolipin biosynthesis occurs mainly in the mitochondria, but there also exists an alternative synthesis route for CDP-diacylglycerol that takes place in the endoplasmic reticulum. This second route may supplement this pathway. All membrane-localized enzymes are coloured dark green in the image. First, dihydroxyacetone phosphate (or glycerone phosphate) from glycolysis is used by the cytosolic enzyme glycerol-3-phosphate dehydrogenase [NAD(+)] to synthesize sn-glycerol 3-phosphate. Second, the mitochondrial outer membrane enzyme glycerol-3-phosphate acyltransferase esterifies an acyl-group to the sn-1 position of sn-glycerol 3-phosphate to form 1-acyl-sn-glycerol 3-phosphate (lysophosphatidic acid or LPA). Third, the enzyme 1-acyl-sn-glycerol-3-phosphate acyltransferase converts LPA into phosphatidic acid (PA or 1,2-diacyl-sn-glycerol 3-phosphate) by esterifying an acyl-group to the sn-2 position of the glycerol backbone. PA is then transferred to the inner mitochondrial membrane to continue cardiolipin synthesis. Fourth, magnesium-dependent phosphatidate cytidylyltransferase catalyzes the conversion of PA into CDP-diacylglycerol. Fifth, CDP-diacylglycerol--glycerol-3-phosphate 3-phosphatidyltransferase synthesizes phosphatidylglycerophosphate (PGP). Sixth, phosphatidylglycerophosphatase and protein-tyrosine phosphatase dephosphorylates PGP to form phosphatidylglycerol (PG). Last, cardiolipin synthase catalyzes the synthesis of cardiolipin by transferring a phosphatidyl group from a second CDP-diacylglycerol to PG. It requires a divalent metal cation cofactor.

References:
PMID 16678169, PMID 21173190, PMID 22409430, PMID 16460752, PMID 24549054, PMID 7772607, PMID 14702039, PMID 17974005